A KEGG organism pathway
Organism: Mannheimia haemolytica USMARC_2286 (Prokaryotes > Bacteria > other Gammaproteobacteria > Mannheimia)
The steps and any description are KEGG's general ones. This genome's genes are matched to them by orthology.

## Genes
  N220_01205: alpha-L-fucosidase [K01206; EC 3.2.1.51]
  N220_07725: sialidase [K01186; EC 3.2.1.18]

Name of this pathway: Lysosome - Mannheimia haemolytica USMARC_2286
KEGG pathway mhal04142
Class: Cellular Processes > Transport and catabolism

Lysosomes are membrane-delimited organelles in animal cells serving as the cell's main digestive compartment to which all sorts of macromolecules are delivered for degradation. They contain more than 40 hydrolases in an acidic environment (pH of about 5). After synthesis in the ER, lysosomal enzymes are decorated with mannose-6-phosphate residues, which are recognized by mannose-6-phosphate receptors in the trans-Golgi network. They are packaged into clathrin-coated vesicles and are transported to late endosomes. Substances for digestion are acquired by the lysosomes via a series of processes including endocytosis, phagocytosis, and autophagy.
